One subsystem of Path2Models BMID000000142112, a genome-scale metabolic model of Geitlerinema sp. PCC 7407: 18 reactions and 15 genes.
The model assigns no subsystems; reactions are grouped by the KEGG pathway of their KEGG reaction, so a group may be only a fragment of its pathway. Arrows are two-way because the pipeline did not curate directions.

1. pyruvate:pyruvate acetaldehydetransferase (decarboxylating), EC 2.2.1.6, 4.1.3.18
   H(+) + 2 pyruvate ⇌ CO(2) + 2-acetyllactate  (intracellular)
   Genes: GEI7407_1127 or GEI7407_1261 or GEI7407_3226

2. 2,3-Dihydroxy-3-methylbutanoate:NADP+ oxidoreductase (isomerizing), EC 1.1.1.86
   H(+) + 2-acetyllactate + NADPH ⇌ NADP(+) + 2,3-dihydroxy-3-methylbutanoate  (intracellular)
   Genes: GEI7407_1291

3. 2,3-Dihydroxy-3-methylbutanoate hydro-lyase, EC 4.2.1.9
   2,3-dihydroxy-3-methylbutanoate ⇌ H2O + 3-methyl-2-oxobutanoate  (intracellular)
   Genes: GEI7407_1345

4. L-Valine:2-oxoglutarate aminotransferase, EC 2.6.1.42, 2.6.1.6
   3-methyl-2-oxobutanoate + L-glutamate ⇌ L-valine zwitterion + 2-oxoglutarate  (intracellular)
   Genes: GEI7407_2675 or GEI7407_0827

5. 5,10-Methylenetetrahydrofolate:3-methyl-2-oxobutanoate hydroxymethyltransferase, EC 2.1.2.11
   (6R)-5,10-methylenetetrahydrofolate + H2O + 3-methyl-2-oxobutanoate ⇌ (6S)-5,6,7,8-tetrahydrofolate + 2-dehydropantoate  (intracellular)
   Genes: GEI7407_3818

6. L-aspartate 1-carboxy-lyase (beta-alanine-forming), EC 4.1.1.11, 4.1.1.15
   H(+) + L-aspartate(1-) ⇌ CO(2) + beta-alanine zwitterion  (intracellular)
   Genes: GEI7407_1372

7. (R)-Pantoate:beta-alanine ligase (AMP-forming), EC 6.3.2.1
   H(+) + diphosphate(3-) + AMP + (R)-pantothenate ⇌ beta-alanine zwitterion + ATP + (R)-pantoate  (intracellular)
   Genes: GEI7407_2826

8. Pantothenate amidohydrolase, EC 3.5.1.22
   H2O + (R)-pantothenate ⇌ beta-alanine zwitterion + (R)-pantoate  (intracellular)
   Genes: GEI7407_2826

9. N-[(R)-4'-Phosphopantothenoyl]-L-cysteine carboxy-lyase, EC 4.1.1.36
   H(+) + N-[(R)-4-phosphonatopantothenoyl]-L-cysteinate ⇌ CO(2) + D-pantetheine 4'-phosphate  (intracellular)
   Genes: GEI7407_2379

10. ATP:pantothenate 4'-phosphotransferase, EC 2.7.1.33, 2.7.1.34
   H(+) + D-pantetheine 4'-phosphate + ADP ⇌ pantetheine + ATP  (intracellular)
   Genes: GEI7407_2941

11. ATP:pantetheine-4'-phosphate adenylyltransferase, EC 2.7.7.3
   H(+) + ATP + D-pantetheine 4'-phosphate ⇌ diphosphate(3-) + 3'-dephospho-CoA(2-)  (intracellular)
   Genes: GEI7407_0017

12. ATP:dephospho-CoA 3'-phosphotransferase, EC 2.7.1.24
   H(+) + CoA + ADP ⇌ ATP + 3'-dephospho-CoA(2-)  (intracellular)
   Genes: GEI7407_0063

13. Dephospho-CoA nucleotidohydrolase, EC 3.6.1.9
   H2O + 3'-dephospho-CoA(2-) ⇌ 2 H(+) + AMP + D-pantetheine 4'-phosphate  (intracellular)
   Genes: GEI7407_0017

14. (R)-4'-Phosphopantothenate:L-cysteine ligase, EC 6.3.2.5
   H(+) + diphosphate(3-) + AMP + N-[(R)-4-phosphonatopantothenoyl]-L-cysteinate ⇌ ATP + (R)-4'-phosphopantothenate + L-cysteine zwitterion  (intracellular)
   Genes: GEI7407_2379

15. (R)-4'-Phosphopantothenate:L-cysteine ligase, EC 6.3.2.5
   (R)-4'-phosphopantothenate + L-cysteine zwitterion + CTP(3-) ⇌ H(+) + diphosphate(3-) + CMP + N-[(R)-4-phosphonatopantothenoyl]-L-cysteinate  (intracellular)
   Genes: GEI7407_2379

16. ATP:pantothenate 4'-phosphotransferase, EC 2.7.1.33
   H(+) + N-[(R)-4-phosphonatopantothenoyl]-L-cysteinate + ADP ⇌ ATP + N-[(R)-pantothenoyl]-L-cysteinate  (intracellular)
   Genes: GEI7407_2941

17. ATP:pantothenate 4'-phosphotransferase, EC 2.7.1.33
   H(+) + (R)-4'-phosphopantothenate + ADP ⇌ ATP + (R)-pantothenate  (intracellular)
   Genes: GEI7407_2941

18. CoA:apo-[acyl-carrier-protein] pantetheinephosphotransferase, EC 2.7.8.-, 2.7.8.7
   CoA + apo-[acyl-carrier protein] ⇌ adenosine 3',5'-bisphosphate + holo-[acyl-carrier protein]  (intracellular)
   Genes: GEI7407_0941

Subsystem: Pantothenate and CoA biosynthesis